Polycyclic aromatic hydrocarbon degradation in Limosilactobacillus reuteri
Subsystem of Lactobacillus reuteri strain KLR2001 (Tjmoutinho/Lactobacillus), a genome-scale metabolic model of Limosilactobacillus reuteri. It holds 3 reactions and 2 genes.
The model file names no subsystems; reactions are grouped by the subsystem or pathway that their identifiers have in BiGG, VMH, KEGG or MetaCyc, so a group may be only a fragment of its pathway.

1. rxn03921 (rxn03921_c), EC 1.2.1.-
   H2O + NAD + 1-Hydroxy-2-naphthaldehyde ⇌ NADH + 2 H+ + 1-Hydroxy-2-naphthoate  (cytosol)
   Genes: 1598_._293_._peg_._463

2. rxn07609 (rxn07609_c), EC 3.7.1.-
   H2O + 2-Hydroxy-6-oxo-6-(2-carboxyphenyl)-hexa-2,4-dienoate ⇌ H+ + Oxopent-4-enoate + Phthalate  (cytosol)
   Genes: 1598_._293_._peg_._2155

3. 2-formylbenzoate:NAD+ oxidoreductase (rxn03915_c), EC 1.2.1.78
   H2O + NAD + o-Formylbenzoic acid ⇌ NADH + 2 H+ + Phthalate  (cytosol)
   Genes: 1598_._293_._peg_._463